Cholesterol metabolism in Streptococcus agalactiae GB00013
Subsystem of AGORA2 Streptococcus agalactiae GB00013, a genome-scale metabolic model of Streptococcus agalactiae GB00013, version 2.01. It holds 4 reactions and 3 genes.

1. Dimethylallyltranstransferase, EC 2.5.1.1
   Dimethylallyl diphosphate + Isopentenyl diphosphate => Geranyl diphosphate + Diphosphate  (cytosol)
   Genes: unknown gene and SAG0303_RS119335 and unknown genes
   Rhea 22411; KEGG R01658; MetaNetX MNXR97512

2. Geranyltranstransferase, EC 2.5.1.10
   Geranyl diphosphate + Isopentenyl diphosphate => Farnesyl diphosphate + Diphosphate  (cytosol)
   Genes: unknown genes and SAG0303_RS119335) or SAG0303_RS119335
   Rhea 19364; KEGG R02003; MetaNetX MNXR99634

3. Farnesyltranstransferase, EC 2.5.1.29
   Farnesyl diphosphate + Isopentenyl diphosphate => 2-trans,6-trans,10-trans-geranylgeranyl diphosphate(3-) + Diphosphate  (cytosol)
   Genes: SAG0303_RS111605
   MetaNetX MNXR55435

4. Farnesyltranstransferase (Trans, Trans, Cis-Geranylgeranyl Diphosphate-Generating), EC 2.5.1.-
   Farnesyl diphosphate + Isopentenyl diphosphate => Diphosphate + trans,trans,cis-Geranylgeranyl diphosphate  (cytosol)
   Genes: SAG0303_RS120285
   MetaNetX MNXR99666